KBase model GCF_000012085.2: Aminobenzoate degradation
Organism: Borrelia turicatae 91E135
3 reactions.
The model file names no subsystems; reactions are grouped by the subsystem or pathway that their identifiers have in BiGG, VMH, KEGG or MetaCyc, so a group may be only a fragment of its pathway.

- H+ + 4-Hydroxybenzoate -> CO2 + Phenol in the cytosol. 4-hydroxybenzoate carboxy-lyase (phenol-forming) (EC 4.1.1.61), no gene assigned.
- CO2 + H2O2 + p-Hydroxybenzaldehyde -> O2 + H+ + (S)-4-Hydroxymandelate in the cytosol. (S)-2-Hydroxy-2-(4-hydroxyphenyl)acetate:oxygen 1-oxidoreductase (EC 1.1.3.19), no gene assigned.
- NAD + CO2 + NH3 + Catechol -> NADH + O2 + 3 H+ + Anthranilate in the cytosol. Anthranilate,NADH:oxygen oxidoreductase (1,2-hydroxylating, deaminating, decarboxylating) (EC 1.14.12.1), no gene assigned.